# Phenylalanine metabolism - Archaeoglobus fulgidus DSM 4304
KEGG pathway afu00360
Organism: Archaeoglobus fulgidus DSM 4304 (Prokaryotes > Archaea > Methanobacteriota > Archaeoglobus)
Genes are placed on KEGG's reference pathway by orthology. The organism may not use every step.
Class: Metabolism > Amino acid metabolism

Reactions
- Phenylacetic acid => Phenylacetyl-CoA. ATP + Phenylacetic acid + CoA <=> AMP + Diphosphate + Phenylacetyl-CoA (R02539, EC 6.2.1.30). Catalysed by phenylacetate-CoA ligase: AF_1671, AF_2013.
- (3S)-3-Hydroxyadipyl-CoA => 3-Oxoadipyl-CoA. (3S)-3-Hydroxyadipyl-CoA + NAD+ <=> 3-Oxoadipyl-CoA + NADH + H+ (R06941, EC 1.1.1.157). Catalysed by 3-hydroxybutyryl-CoA dehydrogenase: AF_1190.
- Phenylacetyl-CoA => Phenylacetic acid. Phenylacetyl-CoA + H2O <=> Phenylacetic acid + CoA (R09840, EC 3.1.2.-). Catalysed by acyl-CoA thioesterase: AF_2264.
- Phenylpyruvate <=> L-Phenylalanine. L-Phenylalanine + 2-Oxoglutarate <=> Phenylpyruvate + L-Glutamate (R00694, EC 2.6.1.1, 2.6.1.9). Catalysed by aspartate aminotransferase: AF_2129, AF_2366; histidinol-phosphate aminotransferase: AF_2002, AF_2024.
- L-Phenylalanine => 2-Phenylacetamide. L-Phenylalanine + Oxygen <=> 2-Phenylacetamide + CO2 (R00698, EC 1.11.1.21). Catalysed by catalase-peroxidase: AF_2233.
